One subsystem of SRR9275288.asm1 (Gibbons-Lab/2021_microbiome_course_data), a genome-scale metabolic model of an organism or community that the file does not name: 4 reactions and 4 genes.
The model file names no subsystems; reactions are grouped by the subsystem or pathway that their identifiers have in BiGG, VMH, KEGG or MetaCyc, so a group may be only a fragment of its pathway.

1. Malic enzyme (NADP), EC 1.1.1.40
   L-Malate + NADP+ -> CO2 + NADPH + Pyruvate  (cytosol)
   Genes: k141_41_90

2. Inorganic diphosphatase, EC 3.6.1.1
   H2O + Diphosphate -> H+ + 2 Phosphate  (cytosol)
   Genes: k141_21_59 or k141_23_7

3. Inorganic triphosphatase, EC 3.6.1.25
   H2O + Inorganic triphosphate -> H+ + Phosphate + Diphosphate  (cytosol)
   Genes: k141_23_7

4. Phosphoenolpyruvate carboxylase, EC 4.1.1.31
   CO2 + H2O + Phosphoenolpyruvate -> H+ + Oxaloacetate + Phosphate  (cytosol)
   Genes: k141_24_33

Subsystem: Anaplerotic Reactions